Valine and leucine and isoleucine biosynthesis in Clostridium acetobutylicum ATCC 824
Subsystem of iCAC490 (Fxe/biomodels), a genome-scale metabolic model of Clostridium acetobutylicum ATCC 824. It holds 15 reactions and 7 genes.

reaction | equation | compartment | EC | gene rule | PMID
R03968: 2-Isopropylmalate hydro-lyase | 0.07 H+ + (2S)-2-Isopropylmalate <=> H2O + 2-Isopropylmaleate | cytoplasm | 4.2.1.33 | CAC3172|CAC3173 | -
R04001: 3-Isopropylmalate hydro-lyase | 0.07 H+ + (2R,3S)-3-Isopropylmalate <=> H2O + 2-Isopropylmaleate | cytoplasm | 4.2.1.33 | CAC3172|CAC3173 | -
R04426: 3-Isopropylmalate:NAD+ oxidoreductase | NAD+ + (2R,3S)-3-Isopropylmalate <=> NADH + 1.03 H+ + (2S)-2-Isopropyl-3-oxosuccinate | cytoplasm | 1.1.1.85 | CAC3171 | -
R01652: NaN | H+ + (2S)-2-Isopropyl-3-oxosuccinate => CO2 + 4-Methyl-2-oxopentanoate | cytoplasm | - | Unassigned | -
R01090: L-Leucine:2-oxoglutarate aminotransferase | L-Glutamate + 0.04 H+ + 4-Methyl-2-oxopentanoate <=> 2-Oxoglutarate + L-Leucine | cytoplasm | 2.6.1.6, 2.6.1.42 | CAC1479 | -
R02199: L-Isoleucine:2-oxoglutarate aminotransferase | 2-Oxoglutarate + L-Isoleucine <=> L-Glutamate + 0.05 H+ + (S)-3-Methyl-2-oxopentanoic acid | cytoplasm | 2.6.1.42 | CAC1479 | -
R04441: (R)-2,3-Dihydroxy-3-methylbutanoate hydro-lyase | H2O + 3-Methyl-2-oxobutanoic acid => H+ + 2,3-Dihydroxy-3-methylbutanoate + (R)-2,3-Dihydroxy-3-methylbutanoate | cytoplasm | 4.2.1.9 | CAC3170|CAC3604 | -
R05068: (R)-2,3-Dihydroxy-3-methylpentanoate:NADP+ oxidoreductase | NADP+ + 2,3-Dihydroxy-3-methylpentanoate <=> NADPH + H+ + (R)-3-Hydroxy-3-methyl-2-oxopentanoate | cytoplasm | 1.1.1.86 | CAC0091 | -
R05069: (S)-2-Aceto-2-hydroxybutanoate:NADP+ oxidoreductase (isomerizing) | (S)-2-Aceto-2-hydroxybutanoate <=> (R)-3-Hydroxy-3-methyl-2-oxopentanoate | cytoplasm | 1.1.1.86, 5.4.99.3 | CAC0091 | -
R05070: (R)-2,3-Dihydroxy-3-methylpentanoate hydro-lyase | 2,3-Dihydroxy-3-methylpentanoate => H2O + (S)-3-Methyl-2-oxopentanoic acid | cytoplasm | 4.2.1.9 | CAC3170|CAC3604 | -
R05071: (S)-2-Acetolactate methylmutase | 2-Acetolactate <=> 3-Hydroxy-3-methyl-2-oxobutanoic acid | cytoplasm | 1.1.1.86, 5.4.99.3 | CAC0091 | -
R04440: (R)-2,3-Dihydroxy-3-methylbutanoate:NADP+ oxidoreductase | NADPH + 3-Hydroxy-3-methyl-2-oxobutanoic acid => NADP+ + 2,3-Dihydroxy-3-methylbutanoate + (R)-2,3-Dihydroxy-3-methylbutanoate | cytoplasm | 1.1.1.86 | CAC0091 | -
R04672: (S)-2-Acetolactate pyruvate-lyase (carboxylating) | Thiamin diphosphate + 2-Acetolactate <=> Pyruvate + 2-(alpha-Hydroxyethyl)thiamine diphosphate | cytoplasm | 2.2.1.6 | CAC3169|CAC3176|CAC3652 | -
R07399: NaN | H2O + Pyruvate + Acetyl-CoA <=> CoA + 0.98 H+ + (R)-2-Methylmalate | cytoplasm | 2.3.1.182 | Unassigned | -
R04673: (S)-2-Aceto-2-hydroxybutanoate pyruvate-lyase (carboxylating) | 2-Oxobutanoate + 2-(alpha-Hydroxyethyl)thiamine diphosphate <=> Thiamin diphosphate + (S)-2-Aceto-2-hydroxybutanoate | cytoplasm | 2.2.1.6 | CAC3169|CAC3176|CAC3652 | -

Genes: CAC1479, Unassigned, CAC3172|CAC3173, CAC3171, CAC0091, CAC3170|CAC3604, CAC3169|CAC3176|CAC3652